One subsystem of nl1_transposed_filled_constrained (YahyaFarooqi/AntiGEM), a genome-scale metabolic model of Bacillus subtilis subsp. subtilis str. 168: 10 reactions and 10 genes.
The model file names no subsystems; reactions are grouped by the subsystem or pathway that their identifiers have in BiGG, VMH, KEGG or MetaCyc, so a group may be only a fragment of its pathway.

1. ATPL arginine N phosphotransferase, EC 2.7.3.3
   L-Arginine + ATP <=> ADP + L Arginine phosphate + H+  (cytosol)

2. Tetrahydrodipicolinate acetyltransferase, EC 2.3.1.-, 2.3.1.89
   Acetyl-CoA + H2O + 2,3,4,5-Tetrahydrodipicolinate => N Acetyl L 2 amino 6 oxopimelate + CoA  (cytosol)
   Genes: dapH [BSU14180]

3. Acetyl L L diaminopimelate aminotransferase
   N Acetyl L 2 amino 6 oxopimelate + L-Glutamate => N6 Acetyl LL 2 6 diaminopimelate + 2-Oxoglutarate  (cytosol)
   Genes: dapX [BSU14000]

4. N6 acetyl LL 2 6 diaminoheptanedioate amidohydrolase
   N6 Acetyl LL 2 6 diaminopimelate + H2O <=> LL-2,6-Diaminoheptanedioate + Acetate  (cytosol)
   Genes: dapI [BSU14190]

5. Histidinol phosphate transaminase, EC 2.6.1.9
   L-Glutamate + 3-(Imidazol-4-yl)-2-oxopropyl phosphate <=> 2-Oxoglutarate + H+ + L-Histidinol phosphate  (cytosol)
   Genes: hisH [BSU34890] or hisC [BSU22620]

6. Imidazole glycerol 3 phosphate synthase, EC 4.1.3.-, 2.4.2.-
   L-Glutamine + 5-[(5-phospho-1-deoxyribulos-1-ylamino)methylideneamino]-1-(5-phosphoribosyl)imidazole-4-carboxamide => 5-Amino-1-(5-Phospho-D-ribosyl)imidazole-4-carboxamide + D-erythro-1-(Imidazol-4-yl)glycerol 3-phosphate + L-Glutamate + 2 H+  (cytosol)
   Genes: hisF [BSU34870]

7. Imidazoleglycerol phosphate dehydratase, EC 4.2.1.19
   D-erythro-1-(Imidazol-4-yl)glycerol 3-phosphate + H+ => H2O + 3-(Imidazol-4-yl)-2-oxopropyl phosphate  (cytosol)
   Genes: hisB [BSU34900]

8. Ornithine transacetylase, EC 2.3.1.35
   N2-Acetyl-L-ornithine + L-Glutamate <=> N-Acetyl-L-glutamate + L Ornithine  (cytosol)
   Genes: argJ [BSU11200]

9. Ornithine carbamoyltransferase, EC 2.1.3.3
   Carbamoyl phosphate + L Ornithine <=> L-Citrulline + H+ + Phosphate  (cytosol)
   Genes: argF [BSU11250]

10. Phosphoribosyl AMP cyclohydrolase, EC 3.5.4.19
   H2O + H+ + 1-(5-Phosphoribosyl)-AMP => 1-(5-Phosphoribosyl)-5-[(5-phosphoribosylamino)methylideneamino]imidazole-4-carboxamide  (cytosol)
   Genes: hisIE [BSU34860]

Subsystem: Amino acids and related molecules